One subsystem of AGORA2 Enterococcus faecalis ERV68, a genome-scale metabolic model of Enterococcus faecalis ERV68, version 2.01: 5 reactions and 7 genes.

reaction | equation | compartment | EC | gene rule | PMID
Cystathionine Gamma-Lyase | H2O + selenomethionine ⇌ 2-Oxobutanoate + Methaneselenol + Ammonium | cytosol | 4.4.1.1 | 1134795.3.104.peg | -
Se-Adenosylselenohomocysteine Hydrolase | H2O + Se-Adenosylselenohomocysteine → Adenosine + Selenohomocysteine | cytosol | 3.3.1.1 | WP_002383189.1 or HMPREF1338_RS07320 | -
Selanocystathionine Beta-Synthase | Selenohomocysteine + L-serine → H2O + Selenocystathionine | cytosol | 4.2.1.22 | HMPREF1338_RS04370 | -
Selenophosphate Synthase | ATP + H2O + Selenide → AMP + phosphate + Selenophosphate | cytosol | 2.7.9.3 | HMPREF1338_RS04560 | -
selenocysteine synthase | Selenophosphate + L-Seryl-tRNA(Sec) → H+ + phosphate + L-Selenocysteinyl-tRNA(Sec) | cytosol | 2.9.1.1 | WP_002382646.1 or HMPREF1338_RS04800 | -

Genes: 1134795.3.104.peg, WP_002383189.1, HMPREF1338_RS07320, WP_002382646.1, HMPREF1338_RS04800, HMPREF1338_RS04370, HMPREF1338_RS04560

Subsystem: Selenoamino acid metabolism